1-acyl-sn-glycerol-3-phosphate acyltransferase alpha (gene AGPAT1, UniProt Q99943, HMDBP01581, locus 6p21.3); also called 1-AGP acyltransferase 1, 1-AGPAT 1, 1-acylglycerol-3-phosphate O-acyltransferase 1, LPAAT-alpha, Lysophosphatidic acid acyltransferase alpha, Protein G15 (part 87 of 96)

Organism: Homo sapiens

Pathways:
De Novo Triacylglycerol Biosynthesis TG(i-20:0/i-12:0/i-18:0) (SMP40383); De Novo Triacylglycerol Biosynthesis TG(i-20:0/i-12:0/i-19:0) (SMP40384); De Novo Triacylglycerol Biosynthesis TG(i-20:0/i-12:0/i-21:0) (SMP40385); De Novo Triacylglycerol Biosynthesis TG(i-20:0/i-12:0/i-22:0) (SMP40386); De Novo Triacylglycerol Biosynthesis TG(i-20:0/i-12:0/i-24:0) (SMP40387); De Novo Triacylglycerol Biosynthesis TG(i-20:0/i-13:0/10:0) (SMP40388); De Novo Triacylglycerol Biosynthesis TG(i-20:0/i-13:0/12:0) (SMP40389); De Novo Triacylglycerol Biosynthesis TG(i-20:0/i-13:0/13:0) (SMP40390); De Novo Triacylglycerol Biosynthesis TG(i-20:0/i-13:0/14:0) (SMP40391); De Novo Triacylglycerol Biosynthesis TG(i-20:0/i-13:0/15:0) (SMP40392); De Novo Triacylglycerol Biosynthesis TG(i-20:0/i-13:0/16:0) (SMP40393); De Novo Triacylglycerol Biosynthesis TG(i-20:0/i-13:0/17:0) (SMP40394); De Novo Triacylglycerol Biosynthesis TG(i-20:0/i-13:0/18:0) (SMP40395); De Novo Triacylglycerol Biosynthesis TG(i-20:0/i-13:0/19:0) (SMP40396); De Novo Triacylglycerol Biosynthesis TG(i-20:0/i-13:0/20:0) (SMP40397); De Novo Triacylglycerol Biosynthesis TG(i-20:0/i-13:0/21:0) (SMP40398); De Novo Triacylglycerol Biosynthesis TG(i-20:0/i-13:0/22:0) (SMP40399); De Novo Triacylglycerol Biosynthesis TG(i-20:0/i-13:0/8:0) (SMP40400); De Novo Triacylglycerol Biosynthesis TG(i-20:0/i-13:0/a-13:0) (SMP40401); De Novo Triacylglycerol Biosynthesis TG(i-20:0/i-13:0/a-15:0) (SMP40402); De Novo Triacylglycerol Biosynthesis TG(i-20:0/i-13:0/a-17:0) (SMP40403); De Novo Triacylglycerol Biosynthesis TG(i-20:0/i-13:0/a-21:0) (SMP40404); De Novo Triacylglycerol Biosynthesis TG(i-20:0/i-13:0/a-25:0) (SMP40405); De Novo Triacylglycerol Biosynthesis TG(i-20:0/i-13:0/i-12:0) (SMP40406); De Novo Triacylglycerol Biosynthesis TG(i-20:0/i-13:0/i-13:0) (SMP40407); De Novo Triacylglycerol Biosynthesis TG(i-20:0/i-13:0/i-14:0) (SMP40408); De Novo Triacylglycerol Biosynthesis TG(i-20:0/i-13:0/i-15:0) (SMP40409); De Novo Triacylglycerol Biosynthesis TG(i-20:0/i-13:0/i-16:0) (SMP40410); De Novo Triacylglycerol Biosynthesis TG(i-20:0/i-13:0/i-17:0) (SMP40411); De Novo Triacylglycerol Biosynthesis TG(i-20:0/i-13:0/i-18:0) (SMP40412); De Novo Triacylglycerol Biosynthesis TG(i-20:0/i-13:0/i-19:0) (SMP40413); De Novo Triacylglycerol Biosynthesis TG(i-20:0/i-13:0/i-21:0) (SMP40414); De Novo Triacylglycerol Biosynthesis TG(i-20:0/i-13:0/i-22:0) (SMP40415); De Novo Triacylglycerol Biosynthesis TG(i-20:0/i-13:0/i-24:0) (SMP40416); De Novo Triacylglycerol Biosynthesis TG(i-20:0/i-14:0/10:0) (SMP40417); De Novo Triacylglycerol Biosynthesis TG(i-20:0/i-14:0/12:0) (SMP40418); De Novo Triacylglycerol Biosynthesis TG(i-20:0/i-14:0/13:0) (SMP40419); De Novo Triacylglycerol Biosynthesis TG(i-20:0/i-14:0/14:0) (SMP40420); De Novo Triacylglycerol Biosynthesis TG(i-20:0/i-14:0/15:0) (SMP40421); De Novo Triacylglycerol Biosynthesis TG(i-20:0/i-14:0/16:0) (SMP40422); De Novo Triacylglycerol Biosynthesis TG(i-20:0/i-14:0/17:0) (SMP40423); De Novo Triacylglycerol Biosynthesis TG(i-20:0/i-14:0/18:0) (SMP40424); De Novo Triacylglycerol Biosynthesis TG(i-20:0/i-14:0/19:0) (SMP40425); De Novo Triacylglycerol Biosynthesis TG(i-20:0/i-14:0/20:0) (SMP40426); De Novo Triacylglycerol Biosynthesis TG(i-20:0/i-14:0/21:0) (SMP40427); De Novo Triacylglycerol Biosynthesis TG(i-20:0/i-14:0/22:0) (SMP40428); De Novo Triacylglycerol Biosynthesis TG(i-20:0/i-14:0/8:0) (SMP40429); De Novo Triacylglycerol Biosynthesis TG(i-20:0/i-14:0/a-13:0) (SMP40430); De Novo Triacylglycerol Biosynthesis TG(i-20:0/i-14:0/a-15:0) (SMP40431); De Novo Triacylglycerol Biosynthesis TG(i-20:0/i-14:0/a-17:0) (SMP40432); De Novo Triacylglycerol Biosynthesis TG(i-20:0/i-14:0/a-21:0) (SMP40433); De Novo Triacylglycerol Biosynthesis TG(i-20:0/i-14:0/a-25:0) (SMP40434); De Novo Triacylglycerol Biosynthesis TG(i-20:0/i-14:0/i-12:0) (SMP40435); De Novo Triacylglycerol Biosynthesis TG(i-20:0/i-14:0/i-13:0) (SMP40436); De Novo Triacylglycerol Biosynthesis TG(i-20:0/i-14:0/i-14:0) (SMP40437); De Novo Triacylglycerol Biosynthesis TG(i-20:0/i-14:0/i-15:0) (SMP40438); De Novo Triacylglycerol Biosynthesis TG(i-20:0/i-14:0/i-16:0) (SMP40439); De Novo Triacylglycerol Biosynthesis TG(i-20:0/i-14:0/i-17:0) (SMP40440); De Novo Triacylglycerol Biosynthesis TG(i-20:0/i-14:0/i-18:0) (SMP40441); De Novo Triacylglycerol Biosynthesis TG(i-20:0/i-14:0/i-19:0) (SMP40442); De Novo Triacylglycerol Biosynthesis TG(i-20:0/i-14:0/i-21:0) (SMP40443); De Novo Triacylglycerol Biosynthesis TG(i-20:0/i-14:0/i-22:0) (SMP40444); De Novo Triacylglycerol Biosynthesis TG(i-20:0/i-14:0/i-24:0) (SMP40445); De Novo Triacylglycerol Biosynthesis TG(i-20:0/i-15:0/10:0) (SMP40446); De Novo Triacylglycerol Biosynthesis TG(i-20:0/i-15:0/12:0) (SMP40447); De Novo Triacylglycerol Biosynthesis TG(i-20:0/i-15:0/13:0) (SMP40448); De Novo Triacylglycerol Biosynthesis TG(i-20:0/i-15:0/14:0) (SMP40449); De Novo Triacylglycerol Biosynthesis TG(i-20:0/i-15:0/15:0) (SMP40450); De Novo Triacylglycerol Biosynthesis TG(i-20:0/i-15:0/16:0) (SMP40451); De Novo Triacylglycerol Biosynthesis TG(i-20:0/i-15:0/17:0) (SMP40452); De Novo Triacylglycerol Biosynthesis TG(i-20:0/i-15:0/18:0) (SMP40453); De Novo Triacylglycerol Biosynthesis TG(i-20:0/i-15:0/19:0) (SMP40454); De Novo Triacylglycerol Biosynthesis TG(i-20:0/i-15:0/20:0) (SMP40455); De Novo Triacylglycerol Biosynthesis TG(i-20:0/i-15:0/21:0) (SMP40456); De Novo Triacylglycerol Biosynthesis TG(i-20:0/i-15:0/22:0) (SMP40457); De Novo Triacylglycerol Biosynthesis TG(i-20:0/i-15:0/8:0) (SMP40458); De Novo Triacylglycerol Biosynthesis TG(i-20:0/i-15:0/a-13:0) (SMP40459); De Novo Triacylglycerol Biosynthesis TG(i-20:0/i-15:0/a-15:0) (SMP40460); De Novo Triacylglycerol Biosynthesis TG(i-20:0/i-15:0/a-17:0) (SMP40461); De Novo Triacylglycerol Biosynthesis TG(i-20:0/i-15:0/a-21:0) (SMP40462); De Novo Triacylglycerol Biosynthesis TG(i-20:0/i-15:0/a-25:0) (SMP40463); De Novo Triacylglycerol Biosynthesis TG(i-20:0/i-15:0/i-12:0) (SMP40464); De Novo Triacylglycerol Biosynthesis TG(i-20:0/i-15:0/i-13:0) (SMP40465); De Novo Triacylglycerol Biosynthesis TG(i-20:0/i-15:0/i-14:0) (SMP40466); De Novo Triacylglycerol Biosynthesis TG(i-20:0/i-15:0/i-15:0) (SMP40467); De Novo Triacylglycerol Biosynthesis TG(i-20:0/i-15:0/i-16:0) (SMP40468); De Novo Triacylglycerol Biosynthesis TG(i-20:0/i-15:0/i-17:0) (SMP40469); De Novo Triacylglycerol Biosynthesis TG(i-20:0/i-15:0/i-18:0) (SMP40470); De Novo Triacylglycerol Biosynthesis TG(i-20:0/i-15:0/i-19:0) (SMP40471); De Novo Triacylglycerol Biosynthesis TG(i-20:0/i-15:0/i-21:0) (SMP40472); De Novo Triacylglycerol Biosynthesis TG(i-20:0/i-15:0/i-22:0) (SMP40473); De Novo Triacylglycerol Biosynthesis TG(i-20:0/i-15:0/i-24:0) (SMP40474); De Novo Triacylglycerol Biosynthesis TG(i-20:0/i-16:0/10:0) (SMP40475); De Novo Triacylglycerol Biosynthesis TG(i-20:0/i-16:0/12:0) (SMP40476); De Novo Triacylglycerol Biosynthesis TG(i-20:0/i-16:0/13:0) (SMP40477); De Novo Triacylglycerol Biosynthesis TG(i-20:0/i-16:0/14:0) (SMP40478); De Novo Triacylglycerol Biosynthesis TG(i-20:0/i-16:0/15:0) (SMP40479); De Novo Triacylglycerol Biosynthesis TG(i-20:0/i-16:0/16:0) (SMP40480); De Novo Triacylglycerol Biosynthesis TG(i-20:0/i-16:0/17:0) (SMP40481); De Novo Triacylglycerol Biosynthesis TG(i-20:0/i-16:0/18:0) (SMP40482); De Novo Triacylglycerol Biosynthesis TG(i-20:0/i-16:0/19:0) (SMP40483); De Novo Triacylglycerol Biosynthesis TG(i-20:0/i-16:0/20:0) (SMP40484); De Novo Triacylglycerol Biosynthesis TG(i-20:0/i-16:0/21:0) (SMP40485); De Novo Triacylglycerol Biosynthesis TG(i-20:0/i-16:0/22:0) (SMP40486); De Novo Triacylglycerol Biosynthesis TG(i-20:0/i-16:0/8:0) (SMP40487); De Novo Triacylglycerol Biosynthesis TG(i-20:0/i-16:0/a-13:0) (SMP40488); De Novo Triacylglycerol Biosynthesis TG(i-20:0/i-16:0/a-15:0) (SMP40489); De Novo Triacylglycerol Biosynthesis TG(i-20:0/i-16:0/a-17:0) (SMP40490); De Novo Triacylglycerol Biosynthesis TG(i-20:0/i-16:0/a-21:0) (SMP40491); De Novo Triacylglycerol Biosynthesis TG(i-20:0/i-16:0/a-25:0) (SMP40492); De Novo Triacylglycerol Biosynthesis TG(i-20:0/i-16:0/i-12:0) (SMP40493); De Novo Triacylglycerol Biosynthesis TG(i-20:0/i-16:0/i-13:0) (SMP40494); De Novo Triacylglycerol Biosynthesis TG(i-20:0/i-16:0/i-14:0) (SMP40495); De Novo Triacylglycerol Biosynthesis TG(i-20:0/i-16:0/i-15:0) (SMP40496); De Novo Triacylglycerol Biosynthesis TG(i-20:0/i-16:0/i-16:0) (SMP40497); De Novo Triacylglycerol Biosynthesis TG(i-20:0/i-16:0/i-17:0) (SMP40498); De Novo Triacylglycerol Biosynthesis TG(i-20:0/i-16:0/i-18:0) (SMP40499); De Novo Triacylglycerol Biosynthesis TG(i-20:0/i-16:0/i-19:0) (SMP40500); De Novo Triacylglycerol Biosynthesis TG(i-20:0/i-16:0/i-21:0) (SMP40501); De Novo Triacylglycerol Biosynthesis TG(i-20:0/i-16:0/i-22:0) (SMP40502); De Novo Triacylglycerol Biosynthesis TG(i-20:0/i-16:0/i-24:0) (SMP40503); De Novo Triacylglycerol Biosynthesis TG(i-20:0/i-17:0/10:0) (SMP40504); De Novo Triacylglycerol Biosynthesis TG(i-20:0/i-17:0/12:0) (SMP40505); De Novo Triacylglycerol Biosynthesis TG(i-20:0/i-17:0/13:0) (SMP40506); De Novo Triacylglycerol Biosynthesis TG(i-20:0/i-17:0/14:0) (SMP40507); De Novo Triacylglycerol Biosynthesis TG(i-20:0/i-17:0/15:0) (SMP40508); De Novo Triacylglycerol Biosynthesis TG(i-20:0/i-17:0/16:0) (SMP40509); De Novo Triacylglycerol Biosynthesis TG(i-20:0/i-17:0/17:0) (SMP40510); De Novo Triacylglycerol Biosynthesis TG(i-20:0/i-17:0/18:0) (SMP40511); De Novo Triacylglycerol Biosynthesis TG(i-20:0/i-17:0/19:0) (SMP40512); De Novo Triacylglycerol Biosynthesis TG(i-20:0/i-17:0/20:0) (SMP40513); De Novo Triacylglycerol Biosynthesis TG(i-20:0/i-17:0/21:0) (SMP40514); De Novo Triacylglycerol Biosynthesis TG(i-20:0/i-17:0/22:0) (SMP40515); De Novo Triacylglycerol Biosynthesis TG(i-20:0/i-17:0/8:0) (SMP40516); De Novo Triacylglycerol Biosynthesis TG(i-20:0/i-17:0/a-13:0) (SMP40517); De Novo Triacylglycerol Biosynthesis TG(i-20:0/i-17:0/a-15:0) (SMP40518); De Novo Triacylglycerol Biosynthesis TG(i-20:0/i-17:0/a-17:0) (SMP40519); De Novo Triacylglycerol Biosynthesis TG(i-20:0/i-17:0/a-21:0) (SMP40520); De Novo Triacylglycerol Biosynthesis TG(i-20:0/i-17:0/a-25:0) (SMP40521); De Novo Triacylglycerol Biosynthesis TG(i-20:0/i-17:0/i-12:0) (SMP40522); De Novo Triacylglycerol Biosynthesis TG(i-20:0/i-17:0/i-13:0) (SMP40523); De Novo Triacylglycerol Biosynthesis TG(i-20:0/i-17:0/i-14:0) (SMP40524); De Novo Triacylglycerol Biosynthesis TG(i-20:0/i-17:0/i-15:0) (SMP40525); De Novo Triacylglycerol Biosynthesis TG(i-20:0/i-17:0/i-16:0) (SMP40526); De Novo Triacylglycerol Biosynthesis TG(i-20:0/i-17:0/i-17:0) (SMP40527); De Novo Triacylglycerol Biosynthesis TG(i-20:0/i-17:0/i-18:0) (SMP40528); De Novo Triacylglycerol Biosynthesis TG(i-20:0/i-17:0/i-19:0) (SMP40529); De Novo Triacylglycerol Biosynthesis TG(i-20:0/i-17:0/i-21:0) (SMP40530); De Novo Triacylglycerol Biosynthesis TG(i-20:0/i-17:0/i-22:0) (SMP40531); De Novo Triacylglycerol Biosynthesis TG(i-20:0/i-17:0/i-24:0) (SMP40532); De Novo Triacylglycerol Biosynthesis TG(i-20:0/i-18:0/10:0) (SMP40533); De Novo Triacylglycerol Biosynthesis TG(i-20:0/i-18:0/12:0) (SMP40534); De Novo Triacylglycerol Biosynthesis TG(i-20:0/i-18:0/13:0) (SMP40535); De Novo Triacylglycerol Biosynthesis TG(i-20:0/i-18:0/14:0) (SMP40536); De Novo Triacylglycerol Biosynthesis TG(i-20:0/i-18:0/15:0) (SMP40537); De Novo Triacylglycerol Biosynthesis TG(i-20:0/i-18:0/16:0) (SMP40538); De Novo Triacylglycerol Biosynthesis TG(i-20:0/i-18:0/17:0) (SMP40539); De Novo Triacylglycerol Biosynthesis TG(i-20:0/i-18:0/18:0) (SMP40540); De Novo Triacylglycerol Biosynthesis TG(i-20:0/i-18:0/19:0) (SMP40541); De Novo Triacylglycerol Biosynthesis TG(i-20:0/i-18:0/20:0) (SMP40542); De Novo Triacylglycerol Biosynthesis TG(i-20:0/i-18:0/21:0) (SMP40543); De Novo Triacylglycerol Biosynthesis TG(i-20:0/i-18:0/22:0) (SMP40544); De Novo Triacylglycerol Biosynthesis TG(i-20:0/i-18:0/8:0) (SMP40545); De Novo Triacylglycerol Biosynthesis TG(i-20:0/i-18:0/a-13:0) (SMP40546); De Novo Triacylglycerol Biosynthesis TG(i-20:0/i-18:0/a-15:0) (SMP40547); De Novo Triacylglycerol Biosynthesis TG(i-20:0/i-18:0/a-17:0) (SMP40548); De Novo Triacylglycerol Biosynthesis TG(i-20:0/i-18:0/a-21:0) (SMP40549); De Novo Triacylglycerol Biosynthesis TG(i-20:0/i-18:0/a-25:0) (SMP40550); De Novo Triacylglycerol Biosynthesis TG(i-20:0/i-18:0/i-12:0) (SMP40551); De Novo Triacylglycerol Biosynthesis TG(i-20:0/i-18:0/i-13:0) (SMP40552); De Novo Triacylglycerol Biosynthesis TG(i-20:0/i-18:0/i-14:0) (SMP40553); De Novo Triacylglycerol Biosynthesis TG(i-20:0/i-18:0/i-15:0) (SMP40554); De Novo Triacylglycerol Biosynthesis TG(i-20:0/i-18:0/i-16:0) (SMP40555); De Novo Triacylglycerol Biosynthesis TG(i-20:0/i-18:0/i-17:0) (SMP40556); De Novo Triacylglycerol Biosynthesis TG(i-20:0/i-18:0/i-18:0) (SMP40557); De Novo Triacylglycerol Biosynthesis TG(i-20:0/i-18:0/i-19:0) (SMP40558); De Novo Triacylglycerol Biosynthesis TG(i-20:0/i-18:0/i-21:0) (SMP40559); De Novo Triacylglycerol Biosynthesis TG(i-20:0/i-18:0/i-22:0) (SMP40560); De Novo Triacylglycerol Biosynthesis TG(i-20:0/i-18:0/i-24:0) (SMP40561); De Novo Triacylglycerol Biosynthesis TG(i-20:0/i-19:0/10:0) (SMP40562); De Novo Triacylglycerol Biosynthesis TG(i-20:0/i-19:0/12:0) (SMP40563); De Novo Triacylglycerol Biosynthesis TG(i-20:0/i-19:0/13:0) (SMP40564); De Novo Triacylglycerol Biosynthesis TG(i-20:0/i-19:0/14:0) (SMP40565); De Novo Triacylglycerol Biosynthesis TG(i-20:0/i-19:0/15:0) (SMP40566); De Novo Triacylglycerol Biosynthesis TG(i-20:0/i-19:0/16:0) (SMP40567); De Novo Triacylglycerol Biosynthesis TG(i-20:0/i-19:0/17:0) (SMP40568); De Novo Triacylglycerol Biosynthesis TG(i-20:0/i-19:0/18:0) (SMP40569); De Novo Triacylglycerol Biosynthesis TG(i-20:0/i-19:0/19:0) (SMP40570); De Novo Triacylglycerol Biosynthesis TG(i-20:0/i-19:0/20:0) (SMP40571); De Novo Triacylglycerol Biosynthesis TG(i-20:0/i-19:0/21:0) (SMP40572); De Novo Triacylglycerol Biosynthesis TG(i-20:0/i-19:0/22:0) (SMP40573); De Novo Triacylglycerol Biosynthesis TG(i-20:0/i-19:0/8:0) (SMP40574); De Novo Triacylglycerol Biosynthesis TG(i-20:0/i-19:0/a-13:0) (SMP40575); De Novo Triacylglycerol Biosynthesis TG(i-20:0/i-19:0/a-15:0) (SMP40576); De Novo Triacylglycerol Biosynthesis TG(i-20:0/i-19:0/a-17:0) (SMP40577); De Novo Triacylglycerol Biosynthesis TG(i-20:0/i-19:0/a-21:0) (SMP40578); De Novo Triacylglycerol Biosynthesis TG(i-20:0/i-19:0/a-25:0) (SMP40579); De Novo Triacylglycerol Biosynthesis TG(i-20:0/i-19:0/i-12:0) (SMP40580); De Novo Triacylglycerol Biosynthesis TG(i-20:0/i-19:0/i-13:0) (SMP40581); De Novo Triacylglycerol Biosynthesis TG(i-20:0/i-19:0/i-14:0) (SMP40582); De Novo Triacylglycerol Biosynthesis TG(i-20:0/i-19:0/i-15:0) (SMP40583); De Novo Triacylglycerol Biosynthesis TG(i-20:0/i-19:0/i-16:0) (SMP40584); De Novo Triacylglycerol Biosynthesis TG(i-20:0/i-19:0/i-17:0) (SMP40585); De Novo Triacylglycerol Biosynthesis TG(i-20:0/i-19:0/i-18:0) (SMP40586); De Novo Triacylglycerol Biosynthesis TG(i-20:0/i-19:0/i-19:0) (SMP40587); De Novo Triacylglycerol Biosynthesis TG(i-20:0/i-19:0/i-21:0) (SMP40588); De Novo Triacylglycerol Biosynthesis TG(i-20:0/i-19:0/i-22:0) (SMP40589); De Novo Triacylglycerol Biosynthesis TG(i-20:0/i-19:0/i-24:0) (SMP40590); De Novo Triacylglycerol Biosynthesis TG(i-20:0/i-20:0/10:0) (SMP40591); De Novo Triacylglycerol Biosynthesis TG(i-20:0/i-20:0/12:0) (SMP40592); De Novo Triacylglycerol Biosynthesis TG(i-20:0/i-20:0/13:0) (SMP40593); De Novo Triacylglycerol Biosynthesis TG(i-20:0/i-20:0/14:0) (SMP40594); De Novo Triacylglycerol Biosynthesis TG(i-20:0/i-20:0/15:0) (SMP40595); De Novo Triacylglycerol Biosynthesis TG(i-20:0/i-20:0/16:0) (SMP40596); De Novo Triacylglycerol Biosynthesis TG(i-20:0/i-20:0/17:0) (SMP40597); De Novo Triacylglycerol Biosynthesis TG(i-20:0/i-20:0/18:0) (SMP40598); De Novo Triacylglycerol Biosynthesis TG(i-20:0/i-20:0/19:0) (SMP40599); De Novo Triacylglycerol Biosynthesis TG(i-20:0/i-20:0/20:0) (SMP40600); De Novo Triacylglycerol Biosynthesis TG(i-20:0/i-20:0/21:0) (SMP40601); De Novo Triacylglycerol Biosynthesis TG(i-20:0/i-20:0/22:0) (SMP40602); De Novo Triacylglycerol Biosynthesis TG(i-20:0/i-20:0/8:0) (SMP40603); De Novo Triacylglycerol Biosynthesis TG(i-20:0/i-20:0/a-13:0) (SMP40604); De Novo Triacylglycerol Biosynthesis TG(i-20:0/i-20:0/a-15:0) (SMP40605); De Novo Triacylglycerol Biosynthesis TG(i-20:0/i-20:0/a-17:0) (SMP40606); De Novo Triacylglycerol Biosynthesis TG(i-20:0/i-20:0/a-21:0) (SMP40607); De Novo Triacylglycerol Biosynthesis TG(i-20:0/i-20:0/a-25:0) (SMP40608); De Novo Triacylglycerol Biosynthesis TG(i-20:0/i-20:0/i-12:0) (SMP40609); De Novo Triacylglycerol Biosynthesis TG(i-20:0/i-20:0/i-13:0) (SMP40610); De Novo Triacylglycerol Biosynthesis TG(i-20:0/i-20:0/i-14:0) (SMP40611); De Novo Triacylglycerol Biosynthesis TG(i-20:0/i-20:0/i-15:0) (SMP40612); De Novo Triacylglycerol Biosynthesis TG(i-20:0/i-20:0/i-16:0) (SMP40613); De Novo Triacylglycerol Biosynthesis TG(i-20:0/i-20:0/i-17:0) (SMP40614); De Novo Triacylglycerol Biosynthesis TG(i-20:0/i-20:0/i-18:0) (SMP40615); De Novo Triacylglycerol Biosynthesis TG(i-20:0/i-20:0/i-19:0) (SMP40616); De Novo Triacylglycerol Biosynthesis TG(i-20:0/i-20:0/i-20:0) (SMP40617); De Novo Triacylglycerol Biosynthesis TG(i-20:0/i-20:0/i-21:0) (SMP40618); De Novo Triacylglycerol Biosynthesis TG(i-20:0/i-20:0/i-22:0) (SMP40619); De Novo Triacylglycerol Biosynthesis TG(i-20:0/i-20:0/i-24:0) (SMP40620); De Novo Triacylglycerol Biosynthesis TG(i-20:0/i-21:0/10:0) (SMP40621); De Novo Triacylglycerol Biosynthesis TG(i-20:0/i-21:0/12:0) (SMP40622); De Novo Triacylglycerol Biosynthesis TG(i-20:0/i-21:0/13:0) (SMP40623); De Novo Triacylglycerol Biosynthesis TG(i-20:0/i-21:0/14:0) (SMP40624); De Novo Triacylglycerol Biosynthesis TG(i-20:0/i-21:0/15:0) (SMP40625); De Novo Triacylglycerol Biosynthesis TG(i-20:0/i-21:0/16:0) (SMP40626); De Novo Triacylglycerol Biosynthesis TG(i-20:0/i-21:0/17:0) (SMP40627); De Novo Triacylglycerol Biosynthesis TG(i-20:0/i-21:0/18:0) (SMP40628); De Novo Triacylglycerol Biosynthesis TG(i-20:0/i-21:0/19:0) (SMP40629); De Novo Triacylglycerol Biosynthesis TG(i-20:0/i-21:0/20:0) (SMP40630); De Novo Triacylglycerol Biosynthesis TG(i-20:0/i-21:0/21:0) (SMP40631); De Novo Triacylglycerol Biosynthesis TG(i-20:0/i-21:0/22:0) (SMP40632); De Novo Triacylglycerol Biosynthesis TG(i-20:0/i-21:0/8:0) (SMP40633); De Novo Triacylglycerol Biosynthesis TG(i-20:0/i-21:0/a-13:0) (SMP40634); De Novo Triacylglycerol Biosynthesis TG(i-20:0/i-21:0/a-15:0) (SMP40635); De Novo Triacylglycerol Biosynthesis TG(i-20:0/i-21:0/a-17:0) (SMP40636); De Novo Triacylglycerol Biosynthesis TG(i-20:0/i-21:0/a-21:0) (SMP40637); De Novo Triacylglycerol Biosynthesis TG(i-20:0/i-21:0/a-25:0) (SMP40638); De Novo Triacylglycerol Biosynthesis TG(i-20:0/i-21:0/i-12:0) (SMP40639); De Novo Triacylglycerol Biosynthesis TG(i-20:0/i-21:0/i-13:0) (SMP40640); De Novo Triacylglycerol Biosynthesis TG(i-20:0/i-21:0/i-14:0) (SMP40641); De Novo Triacylglycerol Biosynthesis TG(i-20:0/i-21:0/i-15:0) (SMP40642); De Novo Triacylglycerol Biosynthesis TG(i-20:0/i-21:0/i-16:0) (SMP40643); De Novo Triacylglycerol Biosynthesis TG(i-20:0/i-21:0/i-17:0) (SMP40644); De Novo Triacylglycerol Biosynthesis TG(i-20:0/i-21:0/i-18:0) (SMP40645); De Novo Triacylglycerol Biosynthesis TG(i-20:0/i-21:0/i-19:0) (SMP40646); De Novo Triacylglycerol Biosynthesis TG(i-20:0/i-21:0/i-21:0) (SMP40647); De Novo Triacylglycerol Biosynthesis TG(i-20:0/i-21:0/i-22:0) (SMP40648); De Novo Triacylglycerol Biosynthesis TG(i-20:0/i-21:0/i-24:0) (SMP40649); De Novo Triacylglycerol Biosynthesis TG(i-20:0/i-22:0/10:0) (SMP40650); De Novo Triacylglycerol Biosynthesis TG(i-20:0/i-22:0/12:0) (SMP40651); De Novo Triacylglycerol Biosynthesis TG(i-20:0/i-22:0/13:0) (SMP40652); De Novo Triacylglycerol Biosynthesis TG(i-20:0/i-22:0/14:0) (SMP40653); De Novo Triacylglycerol Biosynthesis TG(i-20:0/i-22:0/15:0) (SMP40654); De Novo Triacylglycerol Biosynthesis TG(i-20:0/i-22:0/16:0) (SMP40655); De Novo Triacylglycerol Biosynthesis TG(i-20:0/i-22:0/17:0) (SMP40656); De Novo Triacylglycerol Biosynthesis TG(i-20:0/i-22:0/18:0) (SMP40657); De Novo Triacylglycerol Biosynthesis TG(i-20:0/i-22:0/19:0) (SMP40658); De Novo Triacylglycerol Biosynthesis TG(i-20:0/i-22:0/20:0) (SMP40659); De Novo Triacylglycerol Biosynthesis TG(i-20:0/i-22:0/21:0) (SMP40660); De Novo Triacylglycerol Biosynthesis TG(i-20:0/i-22:0/22:0) (SMP40661); De Novo Triacylglycerol Biosynthesis TG(i-20:0/i-22:0/8:0) (SMP40662); De Novo Triacylglycerol Biosynthesis TG(i-20:0/i-22:0/a-13:0) (SMP40663); De Novo Triacylglycerol Biosynthesis TG(i-20:0/i-22:0/a-15:0) (SMP40664); De Novo Triacylglycerol Biosynthesis TG(i-20:0/i-22:0/a-17:0) (SMP40665); De Novo Triacylglycerol Biosynthesis TG(i-20:0/i-22:0/a-21:0) (SMP40666); De Novo Triacylglycerol Biosynthesis TG(i-20:0/i-22:0/a-25:0) (SMP40667); De Novo Triacylglycerol Biosynthesis TG(i-20:0/i-22:0/i-12:0) (SMP40668); De Novo Triacylglycerol Biosynthesis TG(i-20:0/i-22:0/i-13:0) (SMP40669); De Novo Triacylglycerol Biosynthesis TG(i-20:0/i-22:0/i-14:0) (SMP40670); De Novo Triacylglycerol Biosynthesis TG(i-20:0/i-22:0/i-15:0) (SMP40671); De Novo Triacylglycerol Biosynthesis TG(i-20:0/i-22:0/i-16:0) (SMP40672); De Novo Triacylglycerol Biosynthesis TG(i-20:0/i-22:0/i-17:0) (SMP40673); De Novo Triacylglycerol Biosynthesis TG(i-20:0/i-22:0/i-18:0) (SMP40674); De Novo Triacylglycerol Biosynthesis TG(i-20:0/i-22:0/i-19:0) (SMP40675); De Novo Triacylglycerol Biosynthesis TG(i-20:0/i-22:0/i-21:0) (SMP40676); De Novo Triacylglycerol Biosynthesis TG(i-20:0/i-22:0/i-22:0) (SMP40677); De Novo Triacylglycerol Biosynthesis TG(i-20:0/i-22:0/i-24:0) (SMP40678); De Novo Triacylglycerol Biosynthesis TG(i-20:0/i-24:0/10:0) (SMP40679); De Novo Triacylglycerol Biosynthesis TG(i-20:0/i-24:0/12:0) (SMP40680); De Novo Triacylglycerol Biosynthesis TG(i-20:0/i-24:0/13:0) (SMP40681); De Novo Triacylglycerol Biosynthesis TG(i-20:0/i-24:0/14:0) (SMP40682); De Novo Triacylglycerol Biosynthesis TG(i-20:0/i-24:0/15:0) (SMP40683); De Novo Triacylglycerol Biosynthesis TG(i-20:0/i-24:0/16:0) (SMP40684); De Novo Triacylglycerol Biosynthesis TG(i-20:0/i-24:0/17:0) (SMP40685); De Novo Triacylglycerol Biosynthesis TG(i-20:0/i-24:0/18:0) (SMP40686); De Novo Triacylglycerol Biosynthesis TG(i-20:0/i-24:0/19:0) (SMP40687); De Novo Triacylglycerol Biosynthesis TG(i-20:0/i-24:0/20:0) (SMP40688); De Novo Triacylglycerol Biosynthesis TG(i-20:0/i-24:0/21:0) (SMP40689); De Novo Triacylglycerol Biosynthesis TG(i-20:0/i-24:0/22:0) (SMP40690); De Novo Triacylglycerol Biosynthesis TG(i-20:0/i-24:0/8:0) (SMP40691); De Novo Triacylglycerol Biosynthesis TG(i-20:0/i-24:0/a-13:0) (SMP40692); De Novo Triacylglycerol Biosynthesis TG(i-20:0/i-24:0/a-15:0) (SMP40693); De Novo Triacylglycerol Biosynthesis TG(i-20:0/i-24:0/a-17:0) (SMP40694); De Novo Triacylglycerol Biosynthesis TG(i-20:0/i-24:0/a-21:0) (SMP40695); De Novo Triacylglycerol Biosynthesis TG(i-20:0/i-24:0/a-25:0) (SMP40696); De Novo Triacylglycerol Biosynthesis TG(i-20:0/i-24:0/i-12:0) (SMP40697); De Novo Triacylglycerol Biosynthesis TG(i-20:0/i-24:0/i-13:0) (SMP40698); De Novo Triacylglycerol Biosynthesis TG(i-20:0/i-24:0/i-14:0) (SMP40699); De Novo Triacylglycerol Biosynthesis TG(i-20:0/i-24:0/i-15:0) (SMP40700); De Novo Triacylglycerol Biosynthesis TG(i-20:0/i-24:0/i-16:0) (SMP40701); De Novo Triacylglycerol Biosynthesis TG(i-20:0/i-24:0/i-17:0) (SMP40702)